Gluconeogenesis in an organism or community that the file does not name
Subsystem of P. fluorescens SBW25 genome-scale model (Fxe/biomodels), a genome-scale metabolic model of an organism or community that the file does not name. It holds 14 reactions.

- acetate + ATP + CoA => acetyl-CoA + AMP + diphosphate in the cytoplasm. putative acetyl-CoA synthetase__acetyl-CoA synthetase__acetyl-coenzyme A synthetase__acetyl-coenzyme A synthetase (EC 6.2.1.1), no gene assigned.
- acetyl-CoA + lipoate acetyltransferase N6-(dihydrolipoyl)lysine <=> CoA + lipoate acetyltransferase N6-(S-acetyldihydrolipoyl)lysine in the cytoplasm. dihydrolipoyllysine-residue acetyltransferase component of pyruvate dehydrogenase complex (EC 2.3.1.12), no gene assigned.
- acetate + ATP + CoA => acetyl-CoA + ADP + phosphate in the cytoplasm. putative acetyl-CoA synthetase__acetyl-CoA synthetase (EC 6.2.1.13), no gene assigned.
- D-glyceraldehyde-3-phosphate + H2O + NAD+ <=> 3-phosphoglycerate + H+ + NADH in the cytoplasm. putative aldehyde dehydrogenase (EC 1.2.1.3), no gene assigned.
- 3-phosphoglycerate + ATP <=> 1,3-diphosphateglycerate + ADP in the cytoplasm. phosphoglycerate kinase (EC 2.7.2.3), no gene assigned.
- D-glyceraldehyde-3-phosphate + NAD+ + phosphate <=> 1,3-diphosphateglycerate + H+ + NADH in the cytoplasm. glyceraldehyde 3-phosphate dehydrogenase 1__glyceraldehyde-3-phosphate dehydrogenase (EC 1.2.1.12), no gene assigned.
- 3-phosphoglycerate <=> 2-phosphoglycerate in the cytoplasm. 2,3-bisphosphoglycerate-independent phosphoglycerate mutase (EC 5.4.2.1), no gene assigned.
- 2-phosphoglycerate <=> H2O + phosphoenolpyruvate in the cytoplasm. enolase enolase (EC 4.2.1.11), no gene assigned.
- ADP + phosphoenolpyruvate => ATP + pyruvate in the cytoplasm. pyruvate kinase__pyruvate kinase (EC 2.7.1.40), no gene assigned.
- CoA + NAD+ + pyruvate => acetyl-CoA + CO2 + H+ + NADH in the cytoplasm. Pyruvate dehydrogenase complex 1__Pyruvate dehydrogenase complex 2, no gene assigned.
- lipoate acetyltransferase N6-(lipoyl)lysine + pyruvate => CO2 + lipoate acetyltransferase N6-(S-acetyldihydrolipoyl)lysine in the cytoplasm. pyruvate dehydrogenase E1 component__pyruvate dehydrogenase E1 component__pyruvate dehydrogenase E1 component (EC 1.2.4.1), no gene assigned.
- D-glyceraldehyde-3-phosphate <=> dihydroxy-acetone-phosphate in the cytoplasm. triosephosphate isomerase (EC 5.3.1.1), no gene assigned.
- lipoate acetyltransferase N6-(dihydrolipoyl)lysine + NAD+ <=> H+ + lipoate acetyltransferase N6-(lipoyl)lysine + NADH in the cytoplasm. dihydrolipoamide dehydrogenase__dihydrolipoyl dehydrogenase (EC 1.8.1.4), no gene assigned.
- ATP + oxaloacetate => ADP + CO2 + phosphoenolpyruvate in the cytoplasm. phosphoenolpyruvate carboxykinase [ATP] (EC 4.1.1.49), no gene assigned.